One subsystem of model_acidophilus_test (BioSystemsUM/biomeneco), a genome-scale metabolic model of an organism or community that the file does not name: 31 reactions.

reaction | equation | compartment | EC | gene rule | PMID
2 ATP + Ammonia + CO2 + H2O <=> 2 ADP + Orthophosphate + Carbamoyl phosphate | H2O + Ammonia + 2 ATP + CO2 <=> Carbamoyl phosphate + 2 ADP + Orthophosphate | inside | 6.3.4.16 | - | -
ATP + Ammonia + HCO3- <=> ADP + Carbamoyl phosphate + H2O | Ammonia + ATP + HCO3- <=> H2O + Carbamoyl phosphate + ADP | inside | 2.7.2.2 | - | -
Carbamoyl phosphate + N-Acetylornithine <=> Orthophosphate + N-Acetyl-L-citrulline | Carbamoyl phosphate + N-Acetylornithine <=> Orthophosphate + N-Acetyl-L-citrulline | inside | 2.1.3.9 | - | -
N-Acetyl-L-citrulline + H2O <=> Acetate + L-Citrulline | H2O + N-Acetyl-L-citrulline <=> Acetate + L-Citrulline | inside | 3.5.1.16 | - | -
N-Acetylornithine + H2O <=> Acetate + L-Ornithine | H2O + N-Acetylornithine <=> Acetate + L-Ornithine | inside | 3.5.1.16, 3.5.1.14 | - | -
L-Arginine + H2O <=> L-Ornithine + Urea | L-Arginine + H2O <=> Urea + L-Ornithine | inside | 3.5.3.1 | - | -
N-Acetylornithine + L-Glutamate <=> L-Ornithine + N-Acetyl-L-glutamate | L-Glutamate + N-Acetylornithine <=> N-Acetyl-L-glutamate + L-Ornithine | inside | 2.3.1.35 | - | -
LysW-L-ornithine + H2O <=> L-Ornithine + alpha-Aminoadipate carrier protein LysW | H2O + LysW-L-ornithine <=> alpha-Aminoadipate carrier protein LysW + L-Ornithine | inside | 3.5.1.132 | - | -
Carbamoyl phosphate + L-Ornithine <=> Orthophosphate + L-Citrulline | Carbamoyl phosphate + L-Ornithine <=> L-Citrulline + Orthophosphate | inside | 2.1.3.3 | - | -
2 L-Arginine + 4 Oxygen + 3 NADPH + 3 H+ <=> 2 Nitric oxide + 2 L-Citrulline + 3 NADP+ + 4 H2O | 2 L-Arginine + 4 Oxygen + 3 H+ + 3 NADPH <=> 4 H2O + 2 Nitric oxide + 3 NADP+ + 2 L-Citrulline | inside | 1.14.13.39 | - | -
L-Arginine + H2O <=> L-Citrulline + Ammonia | L-Arginine + H2O <=> Ammonia + L-Citrulline | inside | 3.5.3.6 | - | -
2 L-Arginine + 3 Reduced flavodoxin + 4 Oxygen <=> 2 L-Citrulline + 2 Nitric oxide + 3 Oxidized flavodoxin + 4 H2O | 2 L-Arginine + 4 Oxygen + 3 Reduced flavodoxin <=> 4 H2O + 2 Nitric oxide + 2 L-Citrulline + 3 Oxidized flavodoxin | inside | 1.14.14.47 | - | -
ATP + L-Citrulline + L-Aspartate <=> AMP + Diphosphate + N-(L-Arginino)succinate | L-Aspartate + ATP + L-Citrulline <=> Diphosphate + AMP + N-(L-Arginino)succinate | inside | 6.3.4.5 | - | -
N-(L-Arginino)succinate <=> Fumarate + L-Arginine | N-(L-Arginino)succinate <=> L-Arginine + Fumarate | inside | 4.3.2.1 | - | -
L-Glutamate + alpha-Aminoadipate carrier protein LysW + ATP <=> LysW-L-glutamate + ADP + Orthophosphate | L-Glutamate + alpha-Aminoadipate carrier protein LysW + ATP <=> ADP + Orthophosphate + LysW-L-glutamate | inside | 6.3.2.60 | - | -
LysW-L-glutamate + ATP <=> LysW-L-glutamyl 5-phosphate + ADP | ATP + LysW-L-glutamate <=> ADP + LysW-L-glutamyl 5-phosphate | inside | - | - | -
LysW-L-glutamyl 5-phosphate + NADPH + H+ <=> LysW-L-glutamate 5-semialdehyde + NADP+ + Orthophosphate | H+ + NADPH + LysW-L-glutamyl 5-phosphate <=> NADP+ + LysW-L-glutamate 5-semialdehyde + Orthophosphate | inside | 1.2.1.106 | - | -
LysW-L-glutamate 5-semialdehyde + L-Glutamate <=> LysW-L-ornithine + 2-Oxoglutarate | L-Glutamate + LysW-L-glutamate 5-semialdehyde <=> LysW-L-ornithine + 2-Oxoglutarate | inside | - | - | -
L-Alanine + 2-Oxoglutarate <=> Pyruvate + L-Glutamate | L-Alanine + 2-Oxoglutarate <=> L-Glutamate + Pyruvate | inside | 2.6.1.2 | - | -
L-Glutamate + NAD+ + H2O <=> 2-Oxoglutarate + Ammonia + NADH + H+ | L-Glutamate + H2O + NAD+ <=> H+ + Ammonia + NADH + 2-Oxoglutarate | inside | 1.4.1.2, 1.4.1.3, 1.4.1.14 | - | -
L-Aspartate + 2-Oxoglutarate <=> Oxaloacetate + L-Glutamate | L-Aspartate + 2-Oxoglutarate <=> L-Glutamate + Oxaloacetate | inside | 2.6.1.1 | - | -
ATP + L-Glutamate + Ammonia <=> ADP + Orthophosphate + L-Glutamine | L-Glutamate + Ammonia + ATP <=> ADP + Orthophosphate + L-Glutamine | inside | 6.3.1.2 | - | -
L-Glutamine + H2O <=> L-Glutamate + Ammonia | H2O + L-Glutamine <=> L-Glutamate + Ammonia | inside | 6.3.5.2, 6.3.5.5, 6.3.5.4, 4.3.3.6, 3.5.1.38, 1.4.1.13, 2.6.1.123, 3.5.1.2, 6.3.4.2, 4.3.2.10, 1.4.1.14, 1.4.7.1, 6.3.5.13, 2.6.1.85 | - | -
N-Acetylornithine + 2-Oxoglutarate <=> N-Acetyl-L-glutamate 5-semialdehyde + L-Glutamate | N-Acetylornithine + 2-Oxoglutarate <=> L-Glutamate + N-Acetyl-L-glutamate 5-semialdehyde | inside | 2.6.1.11 | - | -
L-Glutamate + NADP+ + H2O <=> 2-Oxoglutarate + Ammonia + NADPH + H+ | L-Glutamate + H2O + NADP+ <=> H+ + Ammonia + NADPH + 2-Oxoglutarate | inside | 1.4.1.4, 1.4.1.13, 1.4.1.3 | - | -
Acetyl-CoA + L-Glutamate <=> CoA + N-Acetyl-L-glutamate | L-Glutamate + Acetyl-CoA <=> N-Acetyl-L-glutamate + CoA | inside | 2.3.1.1 | - | -
ATP + N-Acetyl-L-glutamate <=> ADP + N-Acetyl-L-glutamate 5-phosphate | N-Acetyl-L-glutamate + ATP <=> ADP + N-Acetyl-L-glutamate 5-phosphate | inside | 2.7.2.8 | - | -
N-Acetyl-L-glutamate 5-semialdehyde + Orthophosphate + NADP+ <=> N-Acetyl-L-glutamate 5-phosphate + NADPH + H+ | NADP+ + Orthophosphate + N-Acetyl-L-glutamate 5-semialdehyde <=> H+ + NADPH + N-Acetyl-L-glutamate 5-phosphate | inside | 1.2.1.38 | - | -
ATP + Urea + HCO3- <=> ADP + Orthophosphate + Urea-1-carboxylate | Urea + ATP + HCO3- <=> ADP + Orthophosphate + Urea-1-carboxylate | inside | 6.3.4.6 | - | -
Urea-1-carboxylate + H2O <=> 2 CO2 + 2 Ammonia | H2O + Urea-1-carboxylate <=> 2 Ammonia + 2 CO2 | inside | 3.5.1.54 | - | -
Urea + H2O <=> CO2 + 2 Ammonia | Urea + H2O <=> 2 Ammonia + CO2 | inside | 3.5.1.5 | - | -

Subsystem: Arginine biosynthesis